Organism: Homo sapiens
Category: Metabolic

Reactions and transport:
1. NADH + Dihydroxyacetone phosphate + Hydrogen Ion => NAD + Glycerol 3-phosphate; catalysed by Glycerol-3-phosphate dehydrogenase [NAD(+)], cytoplasmic (GPD1)
2. Octanoyl-CoA + Glycerol 3-phosphate => Coenzyme A + LPA(8:0/0:0); catalysed by Glycerol-3-phosphate acyltransferase 1, mitochondrial (GPAM)
3. LPA(8:0/0:0) + Isotetracosanoyl-CoA => Coenzyme A + PA(8:0/i-24:0); catalysed by 1-acyl-sn-glycerol-3-phosphate acyltransferase alpha (AGPAT1)
4. Water + PA(8:0/i-24:0) => DG(8:0/i-24:0/0:0) + Phosphate; catalysed by Phosphatidate phosphatase LPIN1 (LPIN1)
5. Isodocosanoyl-CoA + DG(8:0/i-24:0/0:0) => Coenzyme A + TG(8:0/i-24:0/i-22:0); catalysed by Diacylglycerol O-acyltransferase 1 (DGAT1)

Linked pathways:
Glycolysis via Dihydroxyacetone phosphate

Proteins:
Glycerol-3-phosphate acyltransferase 1, mitochondrial (GPAM, Q9HCL2); Glycerol-3-phosphate dehydrogenase [NAD(+)], cytoplasmic (GPD1, P21695); 1-acyl-sn-glycerol-3-phosphate acyltransferase alpha (AGPAT1, Q99943); Diacylglycerol O-acyltransferase 1 (DGAT1, O75907); Phosphatidate phosphatase LPIN1 (LPIN1, Q14693)

Metabolites:
Coenzyme A; DG(8:0/i-24:0/0:0); Dihydroxyacetone phosphate; Glycerol 3-phosphate; Hydrogen Ion; Isodocosanoyl-CoA; Isotetracosanoyl-CoA; LPA(8:0/0:0); NAD; NADH; Octanoyl-CoA; PA(8:0/i-24:0); Phosphate; TG(8:0/i-24:0/i-22:0); Water

Summary:
A triglyceride (TG, triacylglycerol, TAG, or triacylglyceride) is an ester derived from glycerol and three fatty acids. Triglycerides are the main constituents of body fat in humans and other animals, as well as vegetable fat. They are also present in the blood to enable the bidirectional transference of adipose fat and blood glucose from the liver, and are a major component of human skin oils. (Wikipedia) De novo biosynthesis of triglycerides is also known as the phosphatidic acid pathway, and it is mainly associated with the liver and adipose tissue. All membrane-localized enzymes are coloured dark green in the image. First, dihydroxyacetone phosphate (or glycerone phosphate) from glycolysis is used by the cytosolic enzyme glycerol-3-phosphate dehydrogenase [NAD(+)] to synthesize sn-glycerol 3-phosphate. Second, the mitochondrial outer membrane enzyme glycerol-3-phosphate acyltransferase esterifies an acyl-group to the sn-1 position of sn-glycerol 3-phosphate to form 1-acyl-sn-glycerol 3-phosphate (lysophosphatidic acid or LPA). The next three steps are localized to the endoplasmic reticulum membrane. The enzyme 1-acyl-sn-glycerol-3-phosphate acyltransferase converts LPA into phosphatidic acid (1,2-diacyl-sn-glycerol 3-phosphate) by esterifying an acyl-group to the sn-2 position of the glycerol backbone. Next, magnesium-dependent phosphatidate phosphatase catalyzes the conversion of phosphatidic acid into diacylglycerol. Last, the enzyme diacylglycerol O-acyltransferase synthesizes triacylglycerol from diacylglycerol and a fatty acyl-CoA.

References:
PMID 18238778, PMID 21873652, PMID 16214399, PMID 8944226, PMID 24549054, PMID 7772607, PMID 14702039, PMID 17974005

Pathway: De Novo Triacylglycerol Biosynthesis TG(8:0/i-24:0/i-22:0) (SMP0037863, PW038766)